KB1 (AGStecher/OMM12-Resource): acyl-[acyl-carrier protein] thioesterase pathway
Organism: Enterococcus faecalis
6 reactions and 6 genes.

1. Dodecanoyl-[acyl-carrier-protein] hydrolase (rxn06556_c0), EC 3.1.2.21
   H2O + Dodecanoyl-ACP → H+ + ACP + ddca  (cytosol)
   Genes: QQR11273_1 or QQR11592_1 or QQR11781_1 or QQR11787_1 or QQR12101_1 or QQR12886_1
   KEGG R04014; MetaNetX MNXR108591

2. fatty-acyl-ACP hydrolase (rxn08433_c0), EC 3.1.2.14
   H2O + Decanoyl-ACP → H+ + ACP + Decanoate  (cytosol)
   KEGG R08158; MetaNetX MNXR111735

3. fatty-acyl-ACP hydrolase (rxn08434_c0), EC 3.1.2.14
   H2O + Myristoyl-ACP → H+ + ACP + Myristic acid  (cytosol)
   KEGG R08159; MetaNetX MNXR111736

4. fatty-acyl-ACP hydrolase (rxn08438_c0), EC 3.1.2.14
   H2O + Octanoyl-ACP → H+ + ACP + octanoate  (cytosol)
   KEGG R08157; MetaNetX MNXR111734

5. fatty-acyl-ACP hydrolase (rxn09456_c0), EC 3.1.2.14
   H2O + Octadecanoyl-ACP → H+ + ACP + ocdca  (cytosol)

6. RXN-9548 (rxn34724_c0), EC 3.1.2.14
   H2O + Stearoyl-[acyl-carrier protein] → H+ + ACP + ocdca  (cytosol)